L_lactis_NZ9000 (DriesClose/Validation-PaRMMoSaHN): seleno-amino acid detoxification and volatilization III
Organism: an organism or community that the file does not name
4 reactions and 3 genes.

1. L-methionine methanethiol-lyase (deaminating;2-oxobutanoate-forming), EC 4.4.1.11
   H2O + L-Methionine => NH3 + MTTL + 2-Oxobutyrate  (cytosol)
   Genes: KDHFCO_00490 or KDHFCO_09215 or KDHFCO_11355
   KEGG R00654; MetaNetX MNXR101474

2. Selenomethionine methanethiol-lyase (deaminating), EC 4.4.1.1, 4.2.1.15
   H2O + Selenomethionine <=> NH3 + 2-Oxobutyrate + Methaneselenol  (cytosol)
   Genes: KDHFCO_00490 or KDHFCO_09215 or KDHFCO_11355
   KEGG R04770; MetaNetX MNXR109104

3. L-methionine methanethiol-lyase, EC 4.4.1.11
   L-Methionine <=> MTTL + 2-Aminobut-2-enoate  (cytosol)
   Genes: KDHFCO_00490 or KDHFCO_09215 or KDHFCO_11355
   KEGG R08635; MetaNetX MNXR112155

4. 2-Aminobut-2-enoate aminohydrolase (spontaneous), EC 4.4.1.1, 4.2.1.15
   H2O + 2-Aminobut-2-enoate => NH3 + 2-Oxobutyrate  (cytosol)
   Genes: KDHFCO_00490 or KDHFCO_09215 or KDHFCO_11355
   KEGG R08637; MetaNetX MNXR112157